SRR22360817_bin.7 (ParkinsonLab/Chicken_microbiome): 8-amino-7-oxononanoate biosynthesis I
Organism: an organism or community that the file does not name
21 reactions and 2 genes.

reaction | equation | compartment | EC | gene rule | PMID
Butyryl-[acyl-carrier protein]:malonyl-CoA C-acyltransferase(decarboxylating, oxoacyl- and enoyl-reducing) | H+ + NADH + But-2-enoyl-[acyl-carrier protein] => NAD + Butyryl-ACP | cytosol | 1.3.1.9 | k141_24995_684_1568 | -
butyryl-[acyl-carrier protein]:malonyl-[acyl-carrier-protein] C-acyltransferase (decarboxylating) | H+ + Butyryl-ACP + Malonyl-acyl-carrierprotein- => CO2 + ACP + 3-Oxohexanoyl-[acp] | cytosol | 2.3.1.180 | k141_104231_92_1042 | -
Tetradecanoyl-[acyl-carrier protein]:malonyl-CoA C-acyltransferase(decarboxylating, oxoacyl- and enoyl-reducing) | H+ + NADH + (2E)-Tetradecenoyl-[acp] => NAD + Myristoyl-ACP | cytosol | 1.3.1.9 | k141_24995_684_1568 | -
Tetradecanoyl-[acyl-carrier protein]:malonyl-[acyl-carrier-protein] C-acyltransferase (decarboxylating) | H+ + Myristoyl-ACP + Malonyl-acyl-carrierprotein- => CO2 + ACP + 3-oxohexadecanoyl-acp | cytosol | 2.3.1.180 | k141_104231_92_1042 | -
Dodecanoyl-[acyl-carrier protein]:malonyl-CoA C-acyltransferase(decarboxylating, oxoacyl- and enoyl-reducing) | H+ + NADH + (2E)-Dodecenoyl-[acp] => NAD + Dodecanoyl-ACP | cytosol | 1.3.1.9 | k141_24995_684_1568 | -
dodecanoyl-[acyl-carrier-protein]:malonyl-[acyl-carrier-protein] C-acyltransferase (decarboxylating) | H+ + Dodecanoyl-ACP + Malonyl-acyl-carrierprotein- => CO2 + ACP + 3-oxotetradecanoyl-acp | cytosol | 2.3.1.180 | k141_104231_92_1042 | -
Octanoyl-[acyl-carrier protein]:malonyl-CoA C-acyltransferase(decarboxylating, oxoacyl- and enoyl-reducing) | H+ + NADH + (2E)-Octenoyl-[acp] => NAD + Octanoyl-ACP | cytosol | 1.3.1.9 | k141_24995_684_1568 | -
Octanoyl-[acyl-carrier protein]:malonyl-[acyl-carrier-protein] C-acyltransferase (decarboxylating) | H+ + Octanoyl-ACP + Malonyl-acyl-carrierprotein- => CO2 + 3-oxodecanoyl-acp + ACP | cytosol | 2.3.1.180 | k141_104231_92_1042 | -
Hexanoyl-[acyl-carrier protein]:malonyl-CoA C-acyltransferase(decarboxylating, oxoacyl- and enoyl-reducing) | H+ + NADH + (2E)-Hexenoyl-[acp] => NAD + Hexanoyl-ACP | cytosol | 1.3.1.9 | k141_24995_684_1568 | -
hexanoyl-[acyl-carrier protein]:malonyl-[acyl-carrier-protein] C-acyltransferase (decarboxylating) | H+ + Hexanoyl-ACP + Malonyl-acyl-carrierprotein- => CO2 + ACP + 3-oxooctanoyl-acp | cytosol | 2.3.1.180 | k141_104231_92_1042 | -
Decanoyl-[acyl-carrier protein]:malonyl-CoA C-acyltransferase(decarboxylating, oxoacyl- and enoyl-reducing) | H+ + NADH + (2E)-Decenoyl-[acp] => NAD + Decanoyl-ACP | cytosol | 1.3.1.9 | k141_24995_684_1568 | -
Decanoyl-[acyl-carrier protein]:malonyl-[acyl-carrier-protein] C-acyltransferase (decarboxylating) | H+ + Decanoyl-ACP + Malonyl-acyl-carrierprotein- => CO2 + ACP + 3-oxododecanoyl-acp | cytosol | 2.3.1.180 | k141_104231_92_1042 | -
Hexadecanoyl-[acyl-carrier protein]:malonyl-CoA C-acyltransferase(decarboxylating, oxoacyl- and enoyl-reducing) | H+ + NADH + (2E)-Hexadecenoyl-[acp] => NAD + hexadecanoyl-acp | cytosol | 1.3.1.9 | k141_24995_684_1568 | -
Acyl-[acyl-carrier-protein]:malonyl-[acyl-carrier-protein] C-acyltransferase (decarboxylating) | H+ + Malonyl-acyl-carrierprotein- + Acetyl-ACP => CO2 + ACP + Acetoacetyl-ACP | cytosol | 2.3.1.180 | k141_104231_92_1042 | -
acyl-[acyl-carrier-protein]:NAD+ oxidoreductase | H+ + NADH + trans-2,3-Dehydroacyl-[acyl-carrier protein] => NAD + Acyl-[acyl-carrier protein] | cytosol | 1.3.1.9 | k141_24995_684_1568 | -
rxn07579 | H+ + NADH + (2E)-Octadecenoyl-[acp] => NAD + Stearoyl-[acyl-carrier protein] | cytosol | 1.3.1.9 | k141_24995_684_1568 | -
enoyl-[acyl-carrier-protein] reductase (NADH) (n-C12:1) | H+ + NADH + trans-3-cis-5-dodecenoyl-[acyl-carrier protein] <=> NAD + cis-dodec-5-enoyl-[acyl-carrier protein] | cytosol | 1.3.1.9 | k141_24995_684_1568 | -
enoyl-[acyl-carrier-protein] reductase (NADH) (n-C14:1) | H+ + NADH + trans-3-cis-7-myristoleoyl-[acyl-carrier protein] <=> NAD + Tetradecenoyl-ACP | cytosol | 1.3.1.9 | k141_24995_684_1568 | -
trans hexadecenoyl-[acp] reductase | H+ + NADH + (2E)-Hexadecenoyl-[acp] => NAD + Palmitoyl-ACP | cytosol | 1.3.1.9 | k141_24995_684_1568 | -
enoyl-[acyl-carrier-protein] reductase (NADH) (n-C16:1) | H+ + NADH + trans-3-cis-9-palmitoleoyl-[acyl-carrier protein] <=> NAD + Hexadecenoyl-ACP | cytosol | 1.3.1.9 | k141_24995_684_1568 | -
enoyl-[acyl-carrier-protein] reductase (NADH) (n-C18:1) | H+ + NADH + trans-3-cis-11-vacceoyl-[acyl-carrier protein] <=> NAD + Octadecenoyl-ACP | cytosol | 1.3.1.9 | k141_24995_684_1568 | -